# Metabolic pathways - Nocardioides baekrokdamisoli (part 3 of 6)
KEGG pathway nbe01100
Organism: Nocardioides baekrokdamisoli (Prokaryotes > Bacteria > Actinomycetota > Nocardioides)
Projected from a reference pathway through KEGG orthologs, so not all of it need apply to this organism.
Only part of this genome's gene assignments is listed here.

## Cobalamin biosynthesis, aerobic, uroporphyrinogen III => precorrin 2 => cobyrinate a,c-diamide (module M00925, partly present)
(11) Hydrogenobyrinate a,c diamide <=> Cob(II)yrinate a,c diamide. Hydrogenobyrinate a,c diamide + Cobalt ion + ATP + H2O <=> Cob(II)yrinate a,c diamide + Orthophosphate + ADP + H+ (R05227, EC 6.6.1.2). Catalysed by cobaltochelatase CobN: cobN (Back2_04850).

## Glycolysis (Embden-Meyerhof pathway), glucose => pyruvate (module M00001, partly present)
(1) alpha-D-Glucose <=> alpha-D-Glucose 6-phosphate. ATP + alpha-D-Glucose <=> ADP + alpha-D-Glucose 6-phosphate (R01786, EC 2.7.1.2). Catalysed by glucokinase: Back2_25860, Back2_25870.
(2) alpha-D-Glucose 6-phosphate <=> D-Fructose 6-phosphate. Reaction R13199 (pgi), as in step 9 of module M00004.
(3) D-Fructose 6-phosphate <=> D-Fructose 1,6-bisphosphate. Reaction R00756 or R05805.
(4) D-Fructose 1,6-bisphosphate <=> Glycerone phosphate + D-Glyceraldehyde 3-phosphate. Reaction R01068 (fbaA), as in step 7 of module M00003.
(5) Glycerone phosphate <=> D-Glyceraldehyde 3-phosphate. Reaction R01015 (tpiA), as in step 6 of module M00003.
(6) D-Glyceraldehyde 3-phosphate <=> 3-Phospho-D-glyceroyl phosphate. Reaction R01061 (gapA, Back2_22310), as in step 5 of module M00003.
(7) 3-Phospho-D-glyceroyl phosphate <=> 3-Phospho-D-glycerate. Reaction R01512 (pgk), as in step 4 of module M00003.
(8) 3-Phospho-D-glycerate <=> 2-Phospho-D-glycerate. Reaction R01518 (gpm_2, gpmB), as in step 3 of module M00003.
(9) 2-Phospho-D-glycerate <=> Phosphoenolpyruvate. Reaction R00658 (eno_1, eno_2), as in step 2 of module M00003.
(10) Phosphoenolpyruvate <=> Pyruvate. ATP + Pyruvate <=> ADP + Phosphoenolpyruvate (R00200, EC 2.7.1.40). Catalysed by pyruvate kinase: Back2_05340.

## Ethylmalonyl pathway (module M00373, partly present)
(1) Acetyl-CoA <=> Acetoacetyl-CoA. Reaction R00238 (fadI, Back2_04300, atoB_1, Back2_19120, atoB_2, Back2_27690, atoB_3, Back2_27980, Back2_02690, fadA), as in step 28 of module M00087.
(2) Acetoacetyl-CoA <=> (R)-3-Hydroxybutanoyl-CoA. Reaction R01977.
(3) (R)-3-Hydroxybutanoyl-CoA <=> Crotonoyl-CoA. Reaction R03027.
(4) Crotonoyl-CoA <=> (2S)-Ethylmalonyl-CoA. Reaction R09291.
(5) (2S)-Ethylmalonyl-CoA <=> (2R)-Ethylmalonyl-CoA (R09979, EC 5.1.99.1). Catalysed by methylmalonyl-CoA/ethylmalonyl-CoA epimerase: mce (Back2_04310).
(6) (2R)-Ethylmalonyl-CoA <=> (2S)-Methylsuccinyl-CoA (R09292, EC 5.4.99.63). Catalysed by ethylmalonyl-CoA mutase: Back2_04490.
(7) (2S)-Methylsuccinyl-CoA <=> 2-Methylfumaryl-CoA. Reaction R09293.
(8) 2-Methylfumaryl-CoA <=> L-erythro-3-Methylmalyl-CoA. L-erythro-3-Methylmalyl-CoA <=> 2-Methylfumaryl-CoA + H2O (R05076, EC 4.2.1.148). Catalysed by 2-methylfumaryl-CoA hydratase: mch (Back2_07760).
(9) L-erythro-3-Methylmalyl-CoA <=> Propanoyl-CoA + Glyoxylate. Propanoyl-CoA + Glyoxylate <=> L-erythro-3-Methylmalyl-CoA (R00934, EC 4.1.3.24). Catalysed by malyl-CoA/(S)-citramalyl-CoA lyase: citE_1 (Back2_15770).
(10) Glyoxylate <=> L-Malyl-CoA. L-Malyl-CoA <=> Acetyl-CoA + Glyoxylate (R00473, EC 4.1.3.24). Catalysed by malyl-CoA/(S)-citramalyl-CoA lyase: citE_1.
(11) L-Malyl-CoA <=> (S)-Malate. Reaction R10612.
(12) From the product of step 9: Propanoyl-CoA <=> (S)-Methylmalonyl-CoA. ATP + Propanoyl-CoA + HCO3- <=> ADP + Orthophosphate + (S)-Methylmalonyl-CoA (R01859, EC 6.4.1.3). Catalysed by acetyl-CoA/propionyl-CoA/long-chain acyl-CoA carboxylase, biotin carboxylase, biotin carboxyl carrier protein: Back2_08760; propionyl-CoA/long-chain acyl-CoA carboxylase carboxyl transferase subunit: Back2_08270.
(13) (S)-Methylmalonyl-CoA <=> (R)-Methylmalonyl-CoA. (R)-Methylmalonyl-CoA <=> (S)-Methylmalonyl-CoA (R02765, EC 5.1.99.1). Catalysed by methylmalonyl-CoA/ethylmalonyl-CoA epimerase: mce.
(14) (R)-Methylmalonyl-CoA <=> Succinyl-CoA (R00833, EC 5.4.99.2). Catalysed by methylmalonyl-CoA mutase: Back2_09050, Back2_09060.

## Heme biosynthesis, plants and bacteria, glutamate => heme (module M00121, partly present)
(1) L-Glutamate <=> L-Glutamyl-tRNA(Glu). tRNA(Glu) + L-Glutamate + ATP <=> L-Glutamyl-tRNA(Glu) + Diphosphate + AMP (R05578, EC 6.1.1.17). Catalysed by glutamyl-tRNA synthetase: gltX (Back2_24510).
(2) L-Glutamyl-tRNA(Glu) <=> (S)-4-Amino-5-oxopentanoate. Reaction R04109 (hemA), as in step 1 of module M00926.
(3) (S)-4-Amino-5-oxopentanoate <=> 5-Aminolevulinate. Reaction R02272 (hemL), as in step 2 of module M00926.
(4) 5-Aminolevulinate <=> Porphobilinogen. Reaction R00036 (Back2_21190), as in step 3 of module M00926.
(5) Porphobilinogen <=> Hydroxymethylbilane. Reaction R00084 (hemC), as in step 4 of module M00926.
(6) Hydroxymethylbilane <=> Uroporphyrinogen III. Reaction R03165 (hemD, Back2_21180), as in step 5 of module M00926.
(7) Uroporphyrinogen III <=> Coproporphyrinogen III. Reaction R03197 (hemE), as in step 6 of module M00926.
(8) Coproporphyrinogen III <=> Protoporphyrinogen IX. Reaction R03220 or R06895.
(9) Protoporphyrinogen IX <=> Protoporphyrin. Protoporphyrinogen IX + 3 Oxygen <=> Protoporphyrin + 3 Hydrogen peroxide (R03222, EC 1.3.3.4). Catalysed by protoporphyrinogen/coproporphyrinogen III oxidase: hemY.
(10) Protoporphyrin <=> Heme. Protoporphyrin + Fe2+ <=> Heme + 2 H+ (R00310, EC 4.98.1.1). Catalysed by protoporphyrin/coproporphyrin ferrochelatase: hemH.

## Riboflavin biosynthesis, plants and bacteria, GTP => riboflavin/FMN/FAD (module M00125, partly present)
(1) GTP <=> 2,5-Diamino-6-(5-phospho-D-ribosylamino)pyrimidin-4(3H)-one. GTP + 4 H2O <=> Formate + 2,5-Diamino-6-(5-phospho-D-ribosylamino)pyrimidin-4(3H)-one + 2 Orthophosphate (R00425, EC 3.5.4.25). Catalysed by 3,4-dihydroxy 2-butanone 4-phosphate synthase / GTP cyclohydrolase II: ribBA (Back2_05500).
(2) 2,5-Diamino-6-(5-phospho-D-ribosylamino)pyrimidin-4(3H)-one <=> 5-Amino-6-(5'-phosphoribosylamino)uracil. 2,5-Diamino-6-(5-phospho-D-ribosylamino)pyrimidin-4(3H)-one + H2O <=> 5-Amino-6-(5'-phosphoribosylamino)uracil + Ammonia (R03459, EC 3.5.4.26). Catalysed by diaminohydroxyphosphoribosylaminopyrimidine deaminase / 5-amino-6-(5-phosphoribosylamino)uracil reductase: Back2_05520.
(3) 5-Amino-6-(5'-phosphoribosylamino)uracil <=> 5-Amino-6-(5'-phospho-D-ribitylamino)uracil. 5-Amino-6-(5'-phospho-D-ribitylamino)uracil + NADP+ <=> 5-Amino-6-(5'-phosphoribosylamino)uracil + NADPH + H+ (R03458, EC 1.1.1.193). Catalysed by diaminohydroxyphosphoribosylaminopyrimidine deaminase / 5-amino-6-(5-phosphoribosylamino)uracil reductase: Back2_05520.
(4) 5-Amino-6-(5'-phospho-D-ribitylamino)uracil <=> 5-Amino-6-(1-D-ribitylamino)uracil. Reaction R07280.
(5) New starting compound: D-Ribulose 5-phosphate <=> L-3,4-Dihydroxybutan-2-one 4-phosphate. D-Ribulose 5-phosphate <=> L-3,4-Dihydroxybutan-2-one 4-phosphate + Formate (R07281, EC 4.1.99.12). Catalysed by 3,4-dihydroxy 2-butanone 4-phosphate synthase / GTP cyclohydrolase II: ribBA.
(6) 5-Amino-6-(1-D-ribitylamino)uracil + L-3,4-Dihydroxybutan-2-one 4-phosphate <=> 6,7-Dimethyl-8-(D-ribityl)lumazine. 5-Amino-6-(1-D-ribitylamino)uracil + L-3,4-Dihydroxybutan-2-one 4-phosphate <=> 6,7-Dimethyl-8-(D-ribityl)lumazine + 2 H2O + Orthophosphate (R04457, EC 2.5.1.78). Catalysed by 6,7-dimethyl-8-ribityllumazine synthase: ribH (Back2_05490).
(7) 6,7-Dimethyl-8-(D-ribityl)lumazine <=> Riboflavin. 2 6,7-Dimethyl-8-(D-ribityl)lumazine <=> Riboflavin + 5-Amino-6-(1-D-ribitylamino)uracil (R00066, EC 2.5.1.9). Catalysed by riboflavin synthase: Back2_05510.
(8) Riboflavin <=> FMN. ATP + Riboflavin <=> ADP + FMN (R00549, EC 2.7.1.26). Catalysed by riboflavin kinase / FMN adenylyltransferase: Back2_25400.
(9) FMN <=> FAD. ATP + FMN <=> Diphosphate + FAD (R00161, EC 2.7.7.2). Catalysed by riboflavin kinase / FMN adenylyltransferase: Back2_25400.

## Deoxyribonucleotide biosynthesis, ADP/GDP/CDP/UDP => dATP/dGTP/dCTP/dUTP (module M00053, partly present)
(1) ADP <=> dADP. dADP + Thioredoxin disulfide + H2O <=> Thioredoxin + ADP (R02017, EC 1.17.4.1). Catalysed by ribonucleoside-diphosphate reductase alpha chain: nrdA (Back2_11550).
(2) dADP <=> dATP. ATP + dADP <=> ADP + dATP (R01137, EC 2.7.4.6). Catalysed by nucleoside-diphosphate kinase: ndk.
(3) New starting compound: GDP <=> dGDP. dGDP + Thioredoxin disulfide + H2O <=> GDP + Thioredoxin (R02019, EC 1.17.4.1). Catalysed by ribonucleoside-diphosphate reductase alpha chain: nrdA.
(4) dGDP <=> dGTP. ATP + dGDP <=> ADP + dGTP (R01857, EC 2.7.4.6). Catalysed by nucleoside-diphosphate kinase: ndk.
(5) New starting compound: CDP <=> dCDP. dCDP + Thioredoxin disulfide + H2O <=> Thioredoxin + CDP (R02024, EC 1.17.4.1). Catalysed by ribonucleoside-diphosphate reductase alpha chain: nrdA.
(6) dCDP <=> dCTP. ATP + dCDP <=> ADP + dCTP (R02326, EC 2.7.4.6). Catalysed by nucleoside-diphosphate kinase: ndk.
(7) New starting compound: UDP <=> dUDP. dUDP + Thioredoxin disulfide + H2O <=> Thioredoxin + UDP (R02018, EC 1.17.4.1). Catalysed by ribonucleoside-diphosphate reductase alpha chain: nrdA.
(8) dUDP <=> dUTP. ATP + dUDP <=> ADP + dUTP (R02331, EC 2.7.4.6). Catalysed by nucleoside-diphosphate kinase: ndk.

## C5 isoprenoid biosynthesis, non-mevalonate pathway (module M00096, partly present)
(1) D-Glyceraldehyde 3-phosphate + Pyruvate <=> 1-Deoxy-D-xylulose 5-phosphate. Pyruvate + D-Glyceraldehyde 3-phosphate <=> 1-Deoxy-D-xylulose 5-phosphate + CO2 (R05636, EC 2.2.1.7). Catalysed by 1-deoxy-D-xylulose-5-phosphate synthase: dxs2 (Back2_02670).
(2) 1-Deoxy-D-xylulose 5-phosphate <=> 2-C-Methyl-D-erythritol 4-phosphate. 2-C-Methyl-D-erythritol 4-phosphate + NADP+ <=> 1-Deoxy-D-xylulose 5-phosphate + NADPH + H+ (R05688, EC 1.1.1.267). Catalysed by 1-deoxy-D-xylulose-5-phosphate reductoisomerase: dxr (Back2_25240).
(3) 2-C-Methyl-D-erythritol 4-phosphate <=> 4-(Cytidine 5'-diphospho)-2-C-methyl-D-erythritol. 2-C-Methyl-D-erythritol 4-phosphate + CTP <=> 4-(Cytidine 5'-diphospho)-2-C-methyl-D-erythritol + Diphosphate (R05633, EC 2.7.7.60). Catalysed by 2-C-methyl-D-erythritol 4-phosphate cytidylyltransferase: ispD (Back2_13200), Back2_13210.
(4) 4-(Cytidine 5'-diphospho)-2-C-methyl-D-erythritol <=> 2-Phospho-4-(cytidine 5'-diphospho)-2-C-methyl-D-erythritol. 4-(Cytidine 5'-diphospho)-2-C-methyl-D-erythritol + ATP <=> 2-Phospho-4-(cytidine 5'-diphospho)-2-C-methyl-D-erythritol + ADP (R05634, EC 2.7.1.148). Catalysed by 4-diphosphocytidyl-2-C-methyl-D-erythritol kinase: ispE (Back2_11720).
(5) 2-Phospho-4-(cytidine 5'-diphospho)-2-C-methyl-D-erythritol <=> 2-C-Methyl-D-erythritol 2,4-cyclodiphosphate. 2-Phospho-4-(cytidine 5'-diphospho)-2-C-methyl-D-erythritol <=> 2-C-Methyl-D-erythritol 2,4-cyclodiphosphate + CMP (R05637, EC 4.6.1.12). Catalysed by 2-C-methyl-D-erythritol 2,4-cyclodiphosphate synthase: ispF (Back2_13180).
(6) 2-C-Methyl-D-erythritol 2,4-cyclodiphosphate <=> 1-Hydroxy-2-methyl-2-butenyl 4-diphosphate. 2-C-Methyl-D-erythritol 2,4-cyclodiphosphate + 2 Reduced ferredoxin <=> 1-Hydroxy-2-methyl-2-butenyl 4-diphosphate + H2O + 2 Oxidized ferredoxin (R08689, EC 1.17.7.1). Catalysed by (E)-4-hydroxy-3-methylbut-2-enyl-diphosphate synthase: gcpE (Back2_25260). Alternatively: 1-Hydroxy-2-methyl-2-butenyl 4-diphosphate + H2O + Oxidized flavodoxin <=> 2-C-Methyl-D-erythritol 2,4-cyclodiphosphate + Reduced flavodoxin (R10859, EC 1.17.7.3). Catalysed by (E)-4-hydroxy-3-methylbut-2-enyl-diphosphate synthase: gcpE.
(7) 1-Hydroxy-2-methyl-2-butenyl 4-diphosphate <=> Isopentenyl diphosphate. 1-Hydroxy-2-methyl-2-butenyl 4-diphosphate + 2 Reduced ferredoxin + 2 H+ <=> Isopentenyl diphosphate + 2 Oxidized ferredoxin + H2O (R05884, EC 1.17.7.4). Catalysed by 4-hydroxy-3-methylbut-2-en-1-yl diphosphate reductase: ispH (Back2_11120).
(8) Isopentenyl diphosphate <=> Dimethylallyl diphosphate. Reaction R01123.

## Menaquinone biosynthesis, chorismate (+ polyprenyl-PP) => menaquinol (module M00116, partly present)
(1) Chorismate <=> Isochorismate (R01717, EC 5.4.4.2). Catalysed by menaquinone-specific isochorismate synthase: Back2_21340.
(2) Isochorismate <=> 2-Succinyl-5-enolpyruvyl-6-hydroxy-3-cyclohexene-1-carboxylate. Isochorismate + 2-Oxoglutarate <=> 2-Succinyl-5-enolpyruvyl-6-hydroxy-3-cyclohexene-1-carboxylate + CO2 (R08165, EC 2.2.1.9). Catalysed by 2-succinyl-5-enolpyruvyl-6-hydroxy-3-cyclohexene-1-carboxylate synthase: menD (Back2_21300).
(3) 2-Succinyl-5-enolpyruvyl-6-hydroxy-3-cyclohexene-1-carboxylate <=> (1R,6R)-6-Hydroxy-2-succinylcyclohexa-2,4-diene-1-carboxylate. Reaction R08166.
(4) (1R,6R)-6-Hydroxy-2-succinylcyclohexa-2,4-diene-1-carboxylate <=> 2-Succinylbenzoate. 2-Succinylbenzoate + H2O <=> (1R,6R)-6-Hydroxy-2-succinylcyclohexa-2,4-diene-1-carboxylate (R04031, EC 4.2.1.113). Catalysed by o-succinylbenzoate synthase: menC (Back2_21290).
(5) 2-Succinylbenzoate <=> 2-Succinylbenzoyl-CoA. ATP + 2-Succinylbenzoate + CoA <=> AMP + Diphosphate + 2-Succinylbenzoyl-CoA (R04030, EC 6.2.1.26). Catalysed by o-succinylbenzoate---CoA ligase: Back2_21280.
(6) 2-Succinylbenzoyl-CoA <=> 1,4-Dihydroxy-2-naphthoyl-CoA. 2-Succinylbenzoyl-CoA <=> 1,4-Dihydroxy-2-naphthoyl-CoA + H2O (R07263, EC 4.1.3.36). Catalysed by naphthoate synthase: menB (Back2_18700).
(7) 1,4-Dihydroxy-2-naphthoyl-CoA <=> 1,4-Dihydroxy-2-naphthoate. Reaction R07262.
(8) 1,4-Dihydroxy-2-naphthoate + all-trans-Polyprenyl diphosphate <=> Demethylmenaquinol. all-trans-Polyprenyl diphosphate + 1,4-Dihydroxy-2-naphthoate <=> Demethylmenaquinol + Diphosphate + CO2 (R10757, EC 2.5.1.74). Catalysed by 1,4-dihydroxy-2-naphthoate polyprenyltransferase: menA (Back2_21270).
(9) Demethylmenaquinol <=> Menaquinol. Demethylmenaquinol + S-Adenosyl-L-methionine <=> Menaquinol + S-Adenosyl-L-homocysteine (R09736, EC 2.1.1.163). Catalysed by demethylmenaquinone methyltransferase / 2-methoxy-6-polyprenyl-1,4-benzoquinol methylase: menG (Back2_21360).

## Methionine biosynthesis, aspartate => homoserine => methionine (module M00017, partly present)
(1) L-Aspartate <=> 4-Phospho-L-aspartate. Reaction R00480 (Back2_19540), as in step 1 of module M00016.
(2) 4-Phospho-L-aspartate <=> L-Aspartate 4-semialdehyde. Reaction R02291 (asd), as in step 2 of module M00016.
(3) L-Aspartate 4-semialdehyde <=> L-Homoserine. Reaction R01773 (Back2_06470), as in step 3 of module M00018. Alternatively: Reaction R01775 (Back2_06470), as in step 3 of module M00018.
(4) L-Homoserine <=> O-Succinyl-L-homoserine. Reaction R01777.
(5) O-Succinyl-L-homoserine <=> L-Cystathionine. O-Succinyl-L-homoserine + L-Cysteine <=> L-Cystathionine + Succinate (R03260, EC 2.5.1.48). Catalysed by cystathionine gamma-synthase: Back2_22870, Back2_24650.
(6) From the product of step 3: L-Homoserine <=> O-Phospho-L-homoserine. Reaction R01771 (thrB), as in step 4 of module M00018.
(7) O-Phospho-L-homoserine <=> L-Cystathionine. Reaction R13363.
(8) L-Cystathionine <=> L-Homocysteine. Reaction R01286.
(9) L-Homocysteine <=> L-Methionine. 5-Methyltetrahydrofolate + L-Homocysteine <=> Tetrahydrofolate + L-Methionine (R00946, EC 2.1.1.13). Catalysed by 5-methyltetrahydrofolate--homocysteine methyltransferase: Back2_02190.

## Lysine degradation, bacteria, L-lysine => glutarate => succinate/acetyl-CoA (module M00957, partly present)
(1) L-Lysine <=> 5-Aminopentanamide. L-Lysine + Oxygen <=> 5-Aminopentanamide + CO2 + H2O (R00449, EC 1.13.12.2). Catalysed by lysine 2-monooxygenase: Back2_10550.
(2) 5-Aminopentanamide <=> 5-Aminopentanoate. 5-Aminopentanamide + H2O <=> 5-Aminopentanoate + Ammonia (R02273, EC 3.5.1.30). Catalysed by 5-aminopentanamidase: Back2_10560.
(3) 5-Aminopentanoate <=> 5-Oxopentanoate. 5-Aminopentanoate + 2-Oxoglutarate <=> 5-Oxopentanoate + L-Glutamate (R02274, EC 2.6.1.48). Catalysed by 4-aminobutyrate aminotransferase / (S)-3-amino-2-methylpropionate transaminase / 5-aminovalerate transaminase: gabT (Back2_10510).
(4) 5-Oxopentanoate <=> Glutarate. 5-Oxopentanoate + NAD+ + H2O <=> Glutarate + NADH + H+ (R02401, EC 1.2.1.20). Catalysed by succinate-semialdehyde dehydrogenase / glutarate-semialdehyde dehydrogenase: gabD2 (Back2_09530), Back2_10530, Back2_10590, gabD (Back2_27670).
(5) Glutarate + 2-Oxoglutarate <=> (S)-2-Hydroxyglutarate + Succinate. Reaction R12216.
(6) (S)-2-Hydroxyglutarate <=> 2-Oxoglutarate. Reaction R12217.
(7) From the product of step 4: Glutarate <=> Glutaryl-CoA. Reaction R13035.
(8) Glutaryl-CoA <=> Crotonoyl-CoA. Reaction R02488.
(9) Crotonoyl-CoA <=> (S)-3-Hydroxybutanoyl-CoA. Reaction R03026 (Back2_04240, Back2_13390, Back2_20480, fadB, Back2_27990), as in step 26 of module M00087.
(10) (S)-3-Hydroxybutanoyl-CoA <=> Acetoacetyl-CoA. Reaction R01975 (fadB, Back2_27990), as in step 27 of module M00087.
(11) Acetoacetyl-CoA <=> Acetyl-CoA. Reaction R00238 (fadI, Back2_04300, atoB_1, Back2_19120, atoB_2, Back2_27690, atoB_3, Back2_27980, Back2_02690, fadA), as in step 28 of module M00087.

## Shikimate pathway, phosphoenolpyruvate + erythrose-4P => chorismate (module M00022, partly present)
(1) Phosphoenolpyruvate + D-Erythrose 4-phosphate <=> 2-Dehydro-3-deoxy-D-arabino-heptonate 7-phosphate. Phosphoenolpyruvate + D-Erythrose 4-phosphate + H2O <=> 2-Dehydro-3-deoxy-D-arabino-heptonate 7-phosphate + Orthophosphate (R01826, EC 2.5.1.54). Catalysed by 3-deoxy-7-phosphoheptulonate synthase: aroH (Back2_25940).
(2) 2-Dehydro-3-deoxy-D-arabino-heptonate 7-phosphate <=> 3-Dehydroquinate. 2-Dehydro-3-deoxy-D-arabino-heptonate 7-phosphate <=> 3-Dehydroquinate + Orthophosphate (R03083, EC 4.2.3.4). Catalysed by 3-dehydroquinate synthase: aroB (Back2_05930).
(3) 3-Dehydroquinate <=> 3-Dehydroshikimate. 3-Dehydroquinate <=> 3-Dehydroshikimate + H2O (R03084, EC 4.2.1.10). Catalysed by 3-dehydroquinate dehydratase II: aroQ (Back2_05920).
(4) 3-Dehydroshikimate <=> Shikimate. Reaction R02413.
(5) Shikimate <=> Shikimate 3-phosphate. ATP + Shikimate <=> ADP + Shikimate 3-phosphate (R02412, EC 2.7.1.71). Catalysed by shikimate kinase: aroK (Back2_05940).
(6) Shikimate 3-phosphate <=> 5-O-(1-Carboxyvinyl)-3-phosphoshikimate. Phosphoenolpyruvate + Shikimate 3-phosphate <=> Orthophosphate + 5-O-(1-Carboxyvinyl)-3-phosphoshikimate (R03460, EC 2.5.1.19). Catalysed by 3-phosphoshikimate 1-carboxyvinyltransferase: aroA (Back2_06940).
(7) 5-O-(1-Carboxyvinyl)-3-phosphoshikimate <=> Chorismate. 5-O-(1-Carboxyvinyl)-3-phosphoshikimate <=> Chorismate + Orthophosphate (R01714, EC 4.2.3.5). Catalysed by chorismate synthase: aroC (Back2_05950).

## Tryptophan biosynthesis, chorismate => tryptophan (module M00023, partly present)
(1) Chorismate <=> Anthranilate. Chorismate + Ammonia <=> Anthranilate + Pyruvate + H2O (R00985, EC 4.1.3.27). Catalysed by anthranilate synthase component II: Back2_19320. Alternatively: Chorismate + L-Glutamine <=> Anthranilate + Pyruvate + L-Glutamate (R00986, EC 4.1.3.27). Catalysed by anthranilate synthase component II: Back2_19320.
(2) Anthranilate <=> N-(5-Phospho-D-ribosyl)anthranilate. N-(5-Phospho-D-ribosyl)anthranilate + Diphosphate <=> Anthranilate + 5-Phospho-alpha-D-ribose 1-diphosphate (R01073, EC 2.4.2.18). Catalysed by anthranilate phosphoribosyltransferase: trpD1 (Back2_25740).
(3) N-(5-Phospho-D-ribosyl)anthranilate <=> 1-(2-Carboxyphenylamino)-1-deoxy-D-ribulose 5-phosphate (R03509, EC 5.3.1.24). Catalysed by phosphoribosyl isomerase A: priA_2.
(4) 1-(2-Carboxyphenylamino)-1-deoxy-D-ribulose 5-phosphate <=> Indoleglycerol phosphate. 1-(2-Carboxyphenylamino)-1-deoxy-D-ribulose 5-phosphate <=> Indoleglycerol phosphate + CO2 + H2O (R03508, EC 4.1.1.48). Catalysed by indole-3-glycerol phosphate synthase: trpC1 (Back2_05410).
(5) Indoleglycerol phosphate <=> L-Tryptophan. L-Serine + Indoleglycerol phosphate <=> L-Tryptophan + D-Glyceraldehyde 3-phosphate + H2O (R02722, EC 4.2.1.20). Catalysed by tryptophan synthase alpha chain: trpA (Back2_05390); tryptophan synthase beta chain: trpB (Back2_05400).

## De novo pyrimidine biosynthesis, glutamine (+ PRPP) => UMP (module M00051, partly present)
(1) L-Glutamine <=> Carbamoyl phosphate. 2 ATP + L-Glutamine + HCO3- + H2O <=> 2 ADP + Orthophosphate + L-Glutamate + Carbamoyl phosphate (R00575, EC 6.3.5.5). Catalysed by carbamoyl-phosphate synthase large subunit: carB (Back2_05760); carbamoyl-phosphate synthase small subunit: carA (Back2_05770).
(2) Carbamoyl phosphate <=> N-Carbamoyl-L-aspartate. Carbamoyl phosphate + L-Aspartate <=> Orthophosphate + N-Carbamoyl-L-aspartate (R01397, EC 2.1.3.2). Catalysed by aspartate carbamoyltransferase catalytic subunit: pyrB (Back2_05840).
(3) N-Carbamoyl-L-aspartate <=> (S)-Dihydroorotate. (S)-Dihydroorotate + H2O <=> N-Carbamoyl-L-aspartate (R01993, EC 3.5.2.3). Catalysed by dihydroorotase: pyrC (Back2_05830).
(4) (S)-Dihydroorotate <=> Orotate. (S)-Dihydroorotate + Quinone <=> Orotate + Hydroquinone (R01868, EC 1.3.5.2). Catalysed by dihydroorotate dehydrogenase: pyrD (Back2_05750).
(5) Orotate + 5-Phospho-alpha-D-ribose 1-diphosphate <=> Orotidine 5'-phosphate. Orotidine 5'-phosphate + Diphosphate <=> Orotate + 5-Phospho-alpha-D-ribose 1-diphosphate (R01870, EC 2.4.2.10). Catalysed by orotate phosphoribosyltransferase: pyrE (Back2_15540).
(6) Orotidine 5'-phosphate <=> UMP. Orotidine 5'-phosphate <=> UMP + CO2 (R00965, EC 4.1.1.23). Catalysed by orotidine-5'-phosphate decarboxylase: pyrF (Back2_05740).

## Leucine degradation, leucine => acetoacetate + acetyl-CoA (module M00036, partly present)
(1) L-Leucine <=> 4-Methyl-2-oxopentanoate. L-Leucine + 2-Oxoglutarate <=> 4-Methyl-2-oxopentanoate + L-Glutamate (R01090, EC 2.6.1.42). Catalysed by branched-chain amino acid aminotransferase: Back2_02940, ilvE.
(2) 4-Methyl-2-oxopentanoate + Enzyme N6-(lipoyl)lysine => [Dihydrolipoyllysine-residue (2-methylpropanoyl)transferase] S-(3-methylbutanoyl)dihydrolipoyllysine. 4-Methyl-2-oxopentanoate + Thiamin diphosphate <=> 3-Methyl-1-hydroxybutyl-ThPP + CO2 (R07601, EC 1.2.4.4). Catalysed by 2-oxoisovalerate dehydrogenase E1 component subunit alpha: pdhA_1 (Back2_16020); 2-oxoisovalerate dehydrogenase E1 component subunit beta: pdhB (Back2_16010). Then: 3-Methyl-1-hydroxybutyl-ThPP + Enzyme N6-(lipoyl)lysine <=> [Dihydrolipoyllysine-residue (2-methylpropanoyl)transferase] S-(3-methylbutanoyl)dihydrolipoyllysine + Thiamin diphosphate (R07602, EC 1.2.4.4). Catalysed by 2-oxoisovalerate dehydrogenase E1 component subunit alpha: pdhA_1; 2-oxoisovalerate dehydrogenase E1 component subunit beta: pdhB.
(3) [Dihydrolipoyllysine-residue (2-methylpropanoyl)transferase] S-(3-methylbutanoyl)dihydrolipoyllysine <=> 3-Methylbutanoyl-CoA + Enzyme N6-(dihydrolipoyl)lysine. 3-Methylbutanoyl-CoA + Enzyme N6-(dihydrolipoyl)lysine <=> CoA + [Dihydrolipoyllysine-residue (2-methylpropanoyl)transferase] S-(3-methylbutanoyl)dihydrolipoyllysine (R04097, EC 2.3.1.168). Catalysed by 2-oxoisovalerate dehydrogenase E2 component (dihydrolipoyl transacylase): Back2_16000.
(4) Enzyme N6-(dihydrolipoyl)lysine <=> Enzyme N6-(lipoyl)lysine. Reaction R07618 (lpdA), as in step 6 of module M00009.
(5) From the product of step 3: 3-Methylbutanoyl-CoA <=> 3-Methylcrotonyl-CoA. 3-Methylbutanoyl-CoA + FAD <=> 3-Methylcrotonyl-CoA + FADH2 (R04095, EC 1.3.8.7). Catalysed by acyl-CoA dehydrogenase: acadM, acd, Back2_29280.
(6) 3-Methylcrotonyl-CoA <=> 3-Methylglutaconyl-CoA. Reaction R04138.
(7) 3-Methylglutaconyl-CoA <=> (S)-3-Hydroxy-3-methylglutaryl-CoA. Reaction R02085.
(8) (S)-3-Hydroxy-3-methylglutaryl-CoA <=> Acetoacetate. Reaction R01360.

## F420 biosynthesis, archaea (module M00378, partly present)
(1) 5-Amino-6-(1-D-ribitylamino)uracil <=> 5-Amino-5-(4-hydroxybenzyl)-6-(D-ribitylimino)-5,6-dihydrouracil. 5-Amino-6-(1-D-ribitylamino)uracil + L-Tyrosine + S-Adenosyl-L-methionine <=> 5-Amino-5-(4-hydroxybenzyl)-6-(D-ribitylimino)-5,6-dihydrouracil + Iminoglycine + L-Methionine + 5'-Deoxyadenosine (R12161, EC 2.5.1.147). Catalysed by FO synthase: fbiC (Back2_26860).
(2) 5-Amino-5-(4-hydroxybenzyl)-6-(D-ribitylimino)-5,6-dihydrouracil <=> 7,8-Didemethyl-8-hydroxy-5-deazariboflavin. 5-Amino-5-(4-hydroxybenzyl)-6-(D-ribitylimino)-5,6-dihydrouracil + S-Adenosyl-L-methionine <=> 7,8-Didemethyl-8-hydroxy-5-deazariboflavin + Ammonia + L-Methionine + 5'-Deoxyadenosine (R12162, EC 4.3.1.32). Catalysed by FO synthase: fbiC.
(3) New starting compound: (2S)-2-Phospholactate <=> (2S)-Lactyl-2-diphospho-5'-guanosine. (2S)-2-Phospholactate + GTP <=> (2S)-Lactyl-2-diphospho-5'-guanosine + Diphosphate (R09397, EC 2.7.7.68). Catalysed by 2-phospho-L-lactate/phosphoenolpyruvate guanylyltransferase: cofC (Back2_26840).
(4) (2S)-Lactyl-2-diphospho-5'-guanosine + 7,8-Didemethyl-8-hydroxy-5-deazariboflavin <=> Coenzyme F420-0. 7,8-Didemethyl-8-hydroxy-5-deazariboflavin + (2S)-Lactyl-2-diphospho-5'-guanosine <=> Coenzyme F420-0 + GMP (R09398, EC 2.7.8.28). Catalysed by LPPG:FO 2-phospho-L-lactate transferase: cofD (Back2_26820).
(5) Coenzyme F420-0 <=> Coenzyme F420-1. Coenzyme F420-0 + GTP + L-Glutamate <=> Coenzyme F420-1 + GDP + Orthophosphate (R09399, EC 6.3.2.31). Catalysed by coenzyme F420-0:L-glutamate ligase / coenzyme F420-1:gamma-L-glutamate ligase: Back2_26830.
(6) Coenzyme F420-1 <=> Coenzyme F420. Coenzyme F420-1 + GTP + L-Glutamate <=> Coenzyme F420 + GDP + Orthophosphate (R09400, EC 6.3.2.34). Catalysed by coenzyme F420-0:L-glutamate ligase / coenzyme F420-1:gamma-L-glutamate ligase: Back2_26830.

## Pyrimidine deoxyribonucleotide biosynthesis, UDP => dTTP (module M00938, partly present)
(1) UDP <=> dUDP. Reaction R02018 (nrdA), as in step 7 of module M00053.
(2) dUDP <=> dUTP. Reaction R02331 (ndk), as in step 8 of module M00053.
(3) dUTP <=> dUMP. Reaction R02100.
(4) dUMP <=> dTMP. dUMP + 5,10-Methylenetetrahydrofolate <=> Dihydrofolate + dTMP (R02101, EC 2.1.1.45). Catalysed by thymidylate synthase: thyA (Back2_01150). Alternatively: 5,10-Methylenetetrahydrofolate + dUMP + NADPH + H+ <=> Tetrahydrofolate + dTMP + NADP+ (R06613, EC 2.1.1.148). Catalysed by thymidylate synthase (FAD): thyX (Back2_00590).
(5) dTMP <=> dTDP. ATP + dTMP <=> ADP + dTDP (R02094, EC 2.7.4.9). Catalysed by dTMP kinase: Back2_19970.
(6) dTDP <=> dTTP. ATP + dTDP <=> ADP + dTTP (R02093, EC 2.7.4.6). Catalysed by nucleoside-diphosphate kinase: ndk.

## Betaine degradation, bacteria, betaine => pyruvate (module M00975, partly present)
(1) Betaine <=> N,N-Dimethylglycine. Betaine + NADH + H+ + Oxygen <=> N,N-Dimethylglycine + NAD+ + Formaldehyde + H2O (R13016, EC 1.14.13.251). Catalysed by glycine betaine monooxygenase A: Back2_00890; glycine betaine monooxygenase B: Back2_00880.
(2) N,N-Dimethylglycine <=> Sarcosine. Reaction R01564 or R01565 or R13028.
(3) Sarcosine <=> Glycine. Sarcosine + H2O + Oxygen <=> Glycine + Formaldehyde + Hydrogen peroxide (R00610, EC 1.5.3.1). Catalysed by sarcosine oxidase, subunit alpha: Back2_00980; sarcosine oxidase, subunit beta: soxB (Back2_00960); sarcosine oxidase, subunit delta: soxD (Back2_00970); sarcosine oxidase, subunit gamma: soxG (Back2_00990). Alternatively: Sarcosine + Tetrahydrofolate + Oxygen <=> Glycine + 5,10-Methylenetetrahydrofolate + Hydrogen peroxide (R12967, EC 1.5.3.24). Catalysed by sarcosine oxidase, subunit alpha: Back2_00980; sarcosine oxidase, subunit beta: soxB; sarcosine oxidase, subunit delta: soxD; sarcosine oxidase, subunit gamma: soxG.
(4) Glycine <=> L-Serine. 5,10-Methylenetetrahydrofolate + Glycine + H2O <=> Tetrahydrofolate + L-Serine (R00945, EC 2.1.2.1). Catalysed by glycine hydroxymethyltransferase: glyA_1 (Back2_00950), glyA_2 (Back2_01410).
(5) L-Serine <=> Pyruvate. L-Serine <=> Pyruvate + Ammonia (R00220, EC 4.3.1.17, 4.3.1.19). Catalysed by L-serine dehydratase: sdaA (Back2_01000); threonine dehydratase: Back2_22920.

## Tyrosine degradation, tyrosine => homogentisate (module M00044, partly present)
(1) L-Tyrosine <=> 3-(4-Hydroxyphenyl)pyruvate. L-Tyrosine + 2-Oxoglutarate <=> 3-(4-Hydroxyphenyl)pyruvate + L-Glutamate (R00734, EC 2.6.1.9). Catalysed by histidinol-phosphate aminotransferase: hisC.
(2) 3-(4-Hydroxyphenyl)pyruvate <=> Homogentisate. 3-(4-Hydroxyphenyl)pyruvate + Oxygen <=> Homogentisate + CO2 (R02521, EC 1.13.11.27). Catalysed by 4-hydroxyphenylpyruvate dioxygenase: Back2_28460.
(3) Homogentisate <=> 4-Maleylacetoacetate. Homogentisate + Oxygen <=> 4-Maleylacetoacetate (R02519, EC 1.13.11.5). Catalysed by homogentisate 1,2-dioxygenase: Back2_28470.
(4) 4-Maleylacetoacetate <=> 4-Fumarylacetoacetate. Reaction R03181.
(5) 4-Fumarylacetoacetate <=> Acetoacetate + Fumarate. Acetoacetate + Fumarate <=> 4-Fumarylacetoacetate + H2O (R01364, EC 3.7.1.2). Catalysed by fumarylacetoacetase: Back2_28490.

## Pantothenate biosynthesis, valine/L-aspartate => pantothenate (module M00119, partly present)
(1) L-Valine <=> 3-Methyl-2-oxobutanoic acid. Reaction R01214 (Back2_02940, ilvE), as in step 5 of module M00019.
(2) 3-Methyl-2-oxobutanoic acid <=> 2-Dehydropantoate. 5,10-Methylenetetrahydrofolate + 3-Methyl-2-oxobutanoic acid + H2O <=> Tetrahydrofolate + 2-Dehydropantoate (R01226, EC 2.1.2.11). Catalysed by 3-methyl-2-oxobutanoate hydroxymethyltransferase: panB (Back2_28250).
(3) 2-Dehydropantoate <=> (R)-Pantoate. Reaction R02472.
(4) New starting compound: L-Aspartate <=> beta-Alanine. L-Aspartate <=> beta-Alanine + CO2 (R00489, EC 4.1.1.11). Catalysed by aspartate 1-decarboxylase: panD (Back2_20820).
(5) (R)-Pantoate + beta-Alanine <=> Pantothenate. ATP + (R)-Pantoate + beta-Alanine <=> AMP + Diphosphate + Pantothenate (R02473, EC 6.3.2.1). Catalysed by pantoate--beta-alanine ligase: Back2_20810.
